Peptide metabolism in Intestinibacter bartlettii DSM 16795
Subsystem of Clostridium bartlettii DSM 16795 (cgj-tang/MAMBO_MCMC_run), a genome-scale metabolic model of Intestinibacter bartlettii DSM 16795. It holds 15 reactions and 4 genes.
The model file names no subsystems; reactions are grouped by the subsystem or pathway that their identifiers have in BiGG, VMH, KEGG or MetaCyc, so a group may be only a fragment of its pathway.

1. Hydrolysis of L-alanyl-L-aspartate (ALAASP1c), EC 3.4.11.23
   L-alanyl-L-aspartate + Water ⇌ L-alanine + L-aspartate(1-)  (cytosol)
   Genes: 0000000.0.peg.114 [g71] or 0000000.0.peg.1181 [g72] or 0000000.0.peg.1593 [g73] or 0000000.0.peg.1875 [g74]

2. Hydrolysis of L-alanyl-L-glutamine (ALAGLN1c), EC 3.4.11.23
   L-alanyl-L-glutamine + Water ⇌ L-alanine + L-glutamine  (cytosol)
   Genes: 0000000.0.peg.114 [g71] or 0000000.0.peg.1181 [g72] or 0000000.0.peg.1593 [g73] or 0000000.0.peg.1875 [g74]

3. Hydrolysis of L-alanyl-L-glutamate (ALAGLU1c), EC 3.4.11.23
   L-alanyl-L-glutamate + Water ⇌ L-alanine + L-glutamate(1-)  (cytosol)
   Genes: 0000000.0.peg.114 [g71] or 0000000.0.peg.1181 [g72] or 0000000.0.peg.1593 [g73] or 0000000.0.peg.1875 [g74]

4. Hydrolysis of L-alanylglycine (ALAGLY1c), EC 3.4.11.23
   L-alanylglycine + Water ⇌ L-alanine + Glycine  (cytosol)
   Genes: 0000000.0.peg.114 [g71] or 0000000.0.peg.1181 [g72] or 0000000.0.peg.1593 [g73] or 0000000.0.peg.1875 [g74]

5. Hydrolysis of L-alanyl-L-histidine (ALAHIS1c), EC 3.4.11.23
   L-alanyl-L-histidine + Water ⇌ L-alanine + L-histidine  (cytosol)
   Genes: 0000000.0.peg.114 [g71] or 0000000.0.peg.1181 [g72] or 0000000.0.peg.1593 [g73] or 0000000.0.peg.1875 [g74]

6. Hydrolysis of L-alanyl-L-leucine (ALALEU1c), EC 3.4.11.23
   L-alanyl-L-leucine + Water ⇌ L-alanine + L-leucine  (cytosol)
   Genes: 0000000.0.peg.114 [g71] or 0000000.0.peg.1181 [g72] or 0000000.0.peg.1593 [g73] or 0000000.0.peg.1875 [g74]

7. Hydrolysis of L-alanyl-L-threonine (ALATHR1c), EC 3.4.11.23
   L-alanyl-L-threonine + Water ⇌ L-alanine + L-threonine  (cytosol)
   Genes: 0000000.0.peg.114 [g71] or 0000000.0.peg.1181 [g72] or 0000000.0.peg.1593 [g73] or 0000000.0.peg.1875 [g74]

8. Hydrolysis of L-methionyl-L-alanine (METALA1c), EC 3.4.11.23
   Water + L-methionyl-L-alanine ⇌ L-alanine + L-methionine  (cytosol)
   Genes: 0000000.0.peg.114 [g71] or 0000000.0.peg.1181 [g72] or 0000000.0.peg.1593 [g73] or 0000000.0.peg.1875 [g74]

9. Hydrolysis of Glycyl-L-methionine (GLYMET1c), EC 3.4.11.23
   Glycyl-L-methionine + Water ⇌ Glycine + L-methionine  (cytosol)
   Genes: 0000000.0.peg.114 [g71] or 0000000.0.peg.1181 [g72] or 0000000.0.peg.1593 [g73] or 0000000.0.peg.1875 [g74]

10. Hydrolysis of Glycyl-L-asparagine (GLYASN1c), EC 3.4.11.23
   Glycyl-L-asparagine + Water ⇌ L-asparagine + Glycine  (cytosol)
   Genes: 0000000.0.peg.114 [g71] or 0000000.0.peg.1181 [g72] or 0000000.0.peg.1593 [g73] or 0000000.0.peg.1875 [g74]

11. Hydrolysis of Glycyl-L-aspartate (GLYASP1c), EC 3.4.11.23
   Glycyl-L-aspartate + Water ⇌ L-aspartate(1-) + Glycine  (cytosol)
   Genes: 0000000.0.peg.114 [g71] or 0000000.0.peg.1181 [g72] or 0000000.0.peg.1593 [g73] or 0000000.0.peg.1875 [g74]

12. Hydrolysis of Glycyl-L-glutamine (GLYGLN1c), EC 3.4.11.23
   Glycyl-L-glutamine + Water ⇌ L-glutamine + Glycine  (cytosol)
   Genes: 0000000.0.peg.114 [g71] or 0000000.0.peg.1181 [g72] or 0000000.0.peg.1593 [g73] or 0000000.0.peg.1875 [g74]

13. Hydrolysis of Glycyl-L-glutamate (GLYGLU1c), EC 3.4.11.23
   Glycyl-L-glutamate + Water ⇌ L-glutamate(1-) + Glycine  (cytosol)
   Genes: 0000000.0.peg.114 [g71] or 0000000.0.peg.1181 [g72] or 0000000.0.peg.1593 [g73] or 0000000.0.peg.1875 [g74]

14. Hydrolysis of Glycyl-L-tyrosine (GLYTYR1c), EC 3.4.11.23
   Glycyl-L-tyrosine + Water ⇌ Glycine + L-tyrosine  (cytosol)
   Genes: 0000000.0.peg.114 [g71] or 0000000.0.peg.1181 [g72] or 0000000.0.peg.1593 [g73] or 0000000.0.peg.1875 [g74]

15. Gly-Cys aminopeptidase (AMPTASEGC)
   Gly-Cys + Water → L-cysteine + Glycine  (cytosol)
   Genes: 0000000.0.peg.114 [g71] or 0000000.0.peg.1181 [g72] or 0000000.0.peg.1593 [g73] or 0000000.0.peg.1875 [g74]

Genes: 0000000.0.peg.114, 0000000.0.peg.1181, 0000000.0.peg.1593, 0000000.0.peg.1875